One subsystem of ecModel (SysBioChalmers/EnzymeConstrained_humanModels), a genome-scale metabolic model of Homo sapiens: 556 reactions and 58 genes (part 2 of 3).

168. (No4)
   2.2694e-06 prot_Q96SQ9 [extracellular] + pmet_HMR_0951 [cytosol] -> 11,12-EET [cytosol] + FAD [cytosol] + H2O [cytosol]
   Genes: CYP2S1

169. (arm)
   arachidonate + H+ + NADPH + O2 -> pmet_HMR_0954  (cytosol)
   Genes: CYP1B1 or CYP1A1 or CYP2U1 or CYP2S1

170. (No1)
   2.1786e-05 prot_Q16678 [extracellular] + pmet_HMR_0954 [cytosol] -> 14,15-EET [cytosol] + H2O [cytosol] + NADP+ [cytosol]
   Genes: CYP1B1

171. (arm)
   14,15-EET + H2O -> pmet_HMR_0957  (cytosol)
   Genes: EPHX2 or EPHX1

172. (No1)
   5.5556e-05 prot_P34913 [extracellular] + pmet_HMR_0957 [cytosol] -> 14,15-DHET [cytosol]
   Genes: EPHX2

173. (No2)
   0.00020745 prot_P07099 [extracellular] + pmet_HMR_0957 [cytosol] -> 14,15-DHET [cytosol]
   Genes: EPHX1

174. (arm)
   14,15-EET + ATP + CoA + H+ + 2 H2O + NAD+ + O2 -> pmet_HMR_1068  (cytosol)
   Genes: ACAA1 or HSD17B10 or HADHA or ACOX3 or ACOT7 or ACOT8 or ACOT2 or ECHS1 or SLC27A1 or HSD17B4 or HADHB or HADH or SLC27A2 or SLC27A3 or AASDH or ACOX1 or ACSF2 or SLC27A4 or ACAA2 or ACSF3 or ACOT1 or AMACR

175. (No1)
   1.8769e-05 prot_P09110 [extracellular] + pmet_HMR_1068 [cytosol] -> 12,13-epoxy-(6Z,9Z)-octadecadienoic acid [cytosol] + acetyl-CoA [cytosol] + AMP [cytosol] + H2O2 [cytosol] + NADH [cytosol] + PPi [cytosol]
   Genes: ACAA1

176. (arm)
   12,13-epoxy-(6Z,9Z)-octadecadienoic acid + ATP + CoA + 2 H2O + NAD+ + O2 -> pmet_HMR_1069  (cytosol)
   Genes: ACAA1 or HSD17B10 or HADHA or ACOX3 or ACOT7 or ACOT8 or ACOT2 or ECHS1 or SLC27A1 or HSD17B4 or HADHB or HADH or SLC27A2 or SLC27A3 or AASDH or ACOX1 or ACSF2 or SLC27A4 or ACAA2 or ACSF3 or ACOT1 or AMACR

177. (No1)
   1.8769e-05 prot_P09110 [extracellular] + pmet_HMR_1069 [cytosol] -> 10,11-epoxy-(4Z,7Z)-hexadecadienoic acid [cytosol] + acetyl-CoA [cytosol] + AMP [cytosol] + 2 H+ [cytosol] + H2O2 [cytosol] + NADH [cytosol] + PPi [cytosol]
   Genes: ACAA1

178. (arm)
   10,11-epoxy-(4Z,7Z)-hexadecadienoic acid + ATP + CoA + H+ + 2 H2O + NAD+ + O2 -> pmet_HMR_1070  (cytosol)
   Genes: ACAA1 or HSD17B10 or HADHA or ACOX3 or ACOT7 or ACOT8 or ACOT2 or ECHS1 or SLC27A1 or HSD17B4 or HADHB or HADH or SLC27A2 or SLC27A3 or AASDH or ACOX1 or ACSF2 or SLC27A4 or ACAA2 or ACSF3 or ACOT1 or AMACR

179. (No1)
   1.8769e-05 prot_P09110 [extracellular] + pmet_HMR_1070 [cytosol] -> 8,9-epoxy-(5Z)-tetradecenoic acid [cytosol] + acetyl-CoA [cytosol] + AMP [cytosol] + H2O2 [cytosol] + NADH [cytosol] + PPi [cytosol]
   Genes: ACAA1

180. (No2)
   1.5288e-07 prot_Q99714 [extracellular] + pmet_HMR_1070 [cytosol] -> 8,9-epoxy-(5Z)-tetradecenoic acid [cytosol] + acetyl-CoA [cytosol] + AMP [cytosol] + H2O2 [cytosol] + NADH [cytosol] + PPi [cytosol]
   Genes: HSD17B10

181. (No3)
   2.3837e-06 prot_P40939 [extracellular] + pmet_HMR_1070 [cytosol] -> 8,9-epoxy-(5Z)-tetradecenoic acid [cytosol] + acetyl-CoA [cytosol] + AMP [cytosol] + H2O2 [cytosol] + NADH [cytosol] + PPi [cytosol]
   Genes: HADHA

182. (No4)
   12.8601 prot_O15254 [extracellular] + pmet_HMR_1070 [cytosol] -> 8,9-epoxy-(5Z)-tetradecenoic acid [cytosol] + acetyl-CoA [cytosol] + AMP [cytosol] + H2O2 [cytosol] + NADH [cytosol] + PPi [cytosol]
   Genes: ACOX3

183. (No5)
   8.4175e-07 prot_O00154 [extracellular] + pmet_HMR_1070 [cytosol] -> 8,9-epoxy-(5Z)-tetradecenoic acid [cytosol] + acetyl-CoA [cytosol] + AMP [cytosol] + H2O2 [cytosol] + NADH [cytosol] + PPi [cytosol]
   Genes: ACOT7

184. (No6)
   1.5964e-07 prot_O14734 [extracellular] + pmet_HMR_1070 [cytosol] -> 8,9-epoxy-(5Z)-tetradecenoic acid [cytosol] + acetyl-CoA [cytosol] + AMP [cytosol] + H2O2 [cytosol] + NADH [cytosol] + PPi [cytosol]
   Genes: ACOT8

185. (No7)
   8.4175e-07 prot_P49753 [extracellular] + pmet_HMR_1070 [cytosol] -> 8,9-epoxy-(5Z)-tetradecenoic acid [cytosol] + acetyl-CoA [cytosol] + AMP [cytosol] + H2O2 [cytosol] + NADH [cytosol] + PPi [cytosol]
   Genes: ACOT2

186. (No8)
   4.9017e-08 prot_P30084 [extracellular] + pmet_HMR_1070 [cytosol] -> 8,9-epoxy-(5Z)-tetradecenoic acid [cytosol] + acetyl-CoA [cytosol] + AMP [cytosol] + H2O2 [cytosol] + NADH [cytosol] + PPi [cytosol]
   Genes: ECHS1

187. (No9)
   4.6296e-05 prot_Q6PCB7 [extracellular] + pmet_HMR_1070 [cytosol] -> 8,9-epoxy-(5Z)-tetradecenoic acid [cytosol] + acetyl-CoA [cytosol] + AMP [cytosol] + H2O2 [cytosol] + NADH [cytosol] + PPi [cytosol]
   Genes: SLC27A1

188. (No10)
   1.4172e-06 prot_P51659 [extracellular] + pmet_HMR_1070 [cytosol] -> 8,9-epoxy-(5Z)-tetradecenoic acid [cytosol] + acetyl-CoA [cytosol] + AMP [cytosol] + H2O2 [cytosol] + NADH [cytosol] + PPi [cytosol]
   Genes: HSD17B4

189. (No11)
   1.8769e-05 prot_P55084 [extracellular] + pmet_HMR_1070 [cytosol] -> 8,9-epoxy-(5Z)-tetradecenoic acid [cytosol] + acetyl-CoA [cytosol] + AMP [cytosol] + H2O2 [cytosol] + NADH [cytosol] + PPi [cytosol]
   Genes: HADHB

190. (No12)
   1.5288e-07 prot_Q16836 [extracellular] + pmet_HMR_1070 [cytosol] -> 8,9-epoxy-(5Z)-tetradecenoic acid [cytosol] + acetyl-CoA [cytosol] + AMP [cytosol] + H2O2 [cytosol] + NADH [cytosol] + PPi [cytosol]
   Genes: HADH

191. (No13)
   0.0095785 prot_O14975 [extracellular] + pmet_HMR_1070 [cytosol] -> 8,9-epoxy-(5Z)-tetradecenoic acid [cytosol] + acetyl-CoA [cytosol] + AMP [cytosol] + H2O2 [cytosol] + NADH [cytosol] + PPi [cytosol]
   Genes: SLC27A2

192. (No14)
   4.6296e-05 prot_Q5K4L6 [extracellular] + pmet_HMR_1070 [cytosol] -> 8,9-epoxy-(5Z)-tetradecenoic acid [cytosol] + acetyl-CoA [cytosol] + AMP [cytosol] + H2O2 [cytosol] + NADH [cytosol] + PPi [cytosol]
   Genes: SLC27A3

193. (No15)
   4.6296e-05 prot_Q4L235 [extracellular] + pmet_HMR_1070 [cytosol] -> 8,9-epoxy-(5Z)-tetradecenoic acid [cytosol] + acetyl-CoA [cytosol] + AMP [cytosol] + H2O2 [cytosol] + NADH [cytosol] + PPi [cytosol]
   Genes: AASDH

194. (No16)
   12.8601 prot_Q15067 [extracellular] + pmet_HMR_1070 [cytosol] -> 8,9-epoxy-(5Z)-tetradecenoic acid [cytosol] + acetyl-CoA [cytosol] + AMP [cytosol] + H2O2 [cytosol] + NADH [cytosol] + PPi [cytosol]
   Genes: ACOX1

195. (No17)
   4.6296e-05 prot_Q96CM8 [extracellular] + pmet_HMR_1070 [cytosol] -> 8,9-epoxy-(5Z)-tetradecenoic acid [cytosol] + acetyl-CoA [cytosol] + AMP [cytosol] + H2O2 [cytosol] + NADH [cytosol] + PPi [cytosol]
   Genes: ACSF2

196. (No18)
   4.6296e-05 prot_Q6P1M0 [extracellular] + pmet_HMR_1070 [cytosol] -> 8,9-epoxy-(5Z)-tetradecenoic acid [cytosol] + acetyl-CoA [cytosol] + AMP [cytosol] + H2O2 [cytosol] + NADH [cytosol] + PPi [cytosol]
   Genes: SLC27A4

197. (No19)
   1.8769e-05 prot_P42765 [extracellular] + pmet_HMR_1070 [cytosol] -> 8,9-epoxy-(5Z)-tetradecenoic acid [cytosol] + acetyl-CoA [cytosol] + AMP [cytosol] + H2O2 [cytosol] + NADH [cytosol] + PPi [cytosol]
   Genes: ACAA2

198. (No20)
   4.6296e-05 prot_Q4G176 [extracellular] + pmet_HMR_1070 [cytosol] -> 8,9-epoxy-(5Z)-tetradecenoic acid [cytosol] + acetyl-CoA [cytosol] + AMP [cytosol] + H2O2 [cytosol] + NADH [cytosol] + PPi [cytosol]
   Genes: ACSF3

199. (No21)
   8.4175e-07 prot_Q86TX2 [extracellular] + pmet_HMR_1070 [cytosol] -> 8,9-epoxy-(5Z)-tetradecenoic acid [cytosol] + acetyl-CoA [cytosol] + AMP [cytosol] + H2O2 [cytosol] + NADH [cytosol] + PPi [cytosol]
   Genes: ACOT1

200. (No22)
   4.5612e-06 prot_Q9UHK6 [extracellular] + pmet_HMR_1070 [cytosol] -> 8,9-epoxy-(5Z)-tetradecenoic acid [cytosol] + acetyl-CoA [cytosol] + AMP [cytosol] + H2O2 [cytosol] + NADH [cytosol] + PPi [cytosol]
   Genes: AMACR

201. (No2)
   1.5288e-07 prot_Q99714 [extracellular] + pmet_HMR_1069 [cytosol] -> 10,11-epoxy-(4Z,7Z)-hexadecadienoic acid [cytosol] + acetyl-CoA [cytosol] + AMP [cytosol] + 2 H+ [cytosol] + H2O2 [cytosol] + NADH [cytosol] + PPi [cytosol]
   Genes: HSD17B10

202. (No3)
   2.3837e-06 prot_P40939 [extracellular] + pmet_HMR_1069 [cytosol] -> 10,11-epoxy-(4Z,7Z)-hexadecadienoic acid [cytosol] + acetyl-CoA [cytosol] + AMP [cytosol] + 2 H+ [cytosol] + H2O2 [cytosol] + NADH [cytosol] + PPi [cytosol]
   Genes: HADHA

203. (No4)
   12.8601 prot_O15254 [extracellular] + pmet_HMR_1069 [cytosol] -> 10,11-epoxy-(4Z,7Z)-hexadecadienoic acid [cytosol] + acetyl-CoA [cytosol] + AMP [cytosol] + 2 H+ [cytosol] + H2O2 [cytosol] + NADH [cytosol] + PPi [cytosol]
   Genes: ACOX3

204. (No5)
   8.4175e-07 prot_O00154 [extracellular] + pmet_HMR_1069 [cytosol] -> 10,11-epoxy-(4Z,7Z)-hexadecadienoic acid [cytosol] + acetyl-CoA [cytosol] + AMP [cytosol] + 2 H+ [cytosol] + H2O2 [cytosol] + NADH [cytosol] + PPi [cytosol]
   Genes: ACOT7

205. (No6)
   1.5964e-07 prot_O14734 [extracellular] + pmet_HMR_1069 [cytosol] -> 10,11-epoxy-(4Z,7Z)-hexadecadienoic acid [cytosol] + acetyl-CoA [cytosol] + AMP [cytosol] + 2 H+ [cytosol] + H2O2 [cytosol] + NADH [cytosol] + PPi [cytosol]
   Genes: ACOT8

206. (No7)
   8.4175e-07 prot_P49753 [extracellular] + pmet_HMR_1069 [cytosol] -> 10,11-epoxy-(4Z,7Z)-hexadecadienoic acid [cytosol] + acetyl-CoA [cytosol] + AMP [cytosol] + 2 H+ [cytosol] + H2O2 [cytosol] + NADH [cytosol] + PPi [cytosol]
   Genes: ACOT2

207. (No8)
   4.9017e-08 prot_P30084 [extracellular] + pmet_HMR_1069 [cytosol] -> 10,11-epoxy-(4Z,7Z)-hexadecadienoic acid [cytosol] + acetyl-CoA [cytosol] + AMP [cytosol] + 2 H+ [cytosol] + H2O2 [cytosol] + NADH [cytosol] + PPi [cytosol]
   Genes: ECHS1

208. (No9)
   4.6296e-05 prot_Q6PCB7 [extracellular] + pmet_HMR_1069 [cytosol] -> 10,11-epoxy-(4Z,7Z)-hexadecadienoic acid [cytosol] + acetyl-CoA [cytosol] + AMP [cytosol] + 2 H+ [cytosol] + H2O2 [cytosol] + NADH [cytosol] + PPi [cytosol]
   Genes: SLC27A1

209. (No10)
   1.4172e-06 prot_P51659 [extracellular] + pmet_HMR_1069 [cytosol] -> 10,11-epoxy-(4Z,7Z)-hexadecadienoic acid [cytosol] + acetyl-CoA [cytosol] + AMP [cytosol] + 2 H+ [cytosol] + H2O2 [cytosol] + NADH [cytosol] + PPi [cytosol]
   Genes: HSD17B4

210. (No11)
   1.8769e-05 prot_P55084 [extracellular] + pmet_HMR_1069 [cytosol] -> 10,11-epoxy-(4Z,7Z)-hexadecadienoic acid [cytosol] + acetyl-CoA [cytosol] + AMP [cytosol] + 2 H+ [cytosol] + H2O2 [cytosol] + NADH [cytosol] + PPi [cytosol]
   Genes: HADHB

211. (No12)
   1.5288e-07 prot_Q16836 [extracellular] + pmet_HMR_1069 [cytosol] -> 10,11-epoxy-(4Z,7Z)-hexadecadienoic acid [cytosol] + acetyl-CoA [cytosol] + AMP [cytosol] + 2 H+ [cytosol] + H2O2 [cytosol] + NADH [cytosol] + PPi [cytosol]
   Genes: HADH

212. (No13)
   0.0095785 prot_O14975 [extracellular] + pmet_HMR_1069 [cytosol] -> 10,11-epoxy-(4Z,7Z)-hexadecadienoic acid [cytosol] + acetyl-CoA [cytosol] + AMP [cytosol] + 2 H+ [cytosol] + H2O2 [cytosol] + NADH [cytosol] + PPi [cytosol]
   Genes: SLC27A2

213. (No14)
   4.6296e-05 prot_Q5K4L6 [extracellular] + pmet_HMR_1069 [cytosol] -> 10,11-epoxy-(4Z,7Z)-hexadecadienoic acid [cytosol] + acetyl-CoA [cytosol] + AMP [cytosol] + 2 H+ [cytosol] + H2O2 [cytosol] + NADH [cytosol] + PPi [cytosol]
   Genes: SLC27A3

214. (No15)
   4.6296e-05 prot_Q4L235 [extracellular] + pmet_HMR_1069 [cytosol] -> 10,11-epoxy-(4Z,7Z)-hexadecadienoic acid [cytosol] + acetyl-CoA [cytosol] + AMP [cytosol] + 2 H+ [cytosol] + H2O2 [cytosol] + NADH [cytosol] + PPi [cytosol]
   Genes: AASDH

215. (No16)
   12.8601 prot_Q15067 [extracellular] + pmet_HMR_1069 [cytosol] -> 10,11-epoxy-(4Z,7Z)-hexadecadienoic acid [cytosol] + acetyl-CoA [cytosol] + AMP [cytosol] + 2 H+ [cytosol] + H2O2 [cytosol] + NADH [cytosol] + PPi [cytosol]
   Genes: ACOX1

216. (No17)
   4.6296e-05 prot_Q96CM8 [extracellular] + pmet_HMR_1069 [cytosol] -> 10,11-epoxy-(4Z,7Z)-hexadecadienoic acid [cytosol] + acetyl-CoA [cytosol] + AMP [cytosol] + 2 H+ [cytosol] + H2O2 [cytosol] + NADH [cytosol] + PPi [cytosol]
   Genes: ACSF2

217. (No18)
   4.6296e-05 prot_Q6P1M0 [extracellular] + pmet_HMR_1069 [cytosol] -> 10,11-epoxy-(4Z,7Z)-hexadecadienoic acid [cytosol] + acetyl-CoA [cytosol] + AMP [cytosol] + 2 H+ [cytosol] + H2O2 [cytosol] + NADH [cytosol] + PPi [cytosol]
   Genes: SLC27A4

218. (No19)
   1.8769e-05 prot_P42765 [extracellular] + pmet_HMR_1069 [cytosol] -> 10,11-epoxy-(4Z,7Z)-hexadecadienoic acid [cytosol] + acetyl-CoA [cytosol] + AMP [cytosol] + 2 H+ [cytosol] + H2O2 [cytosol] + NADH [cytosol] + PPi [cytosol]
   Genes: ACAA2

219. (No20)
   4.6296e-05 prot_Q4G176 [extracellular] + pmet_HMR_1069 [cytosol] -> 10,11-epoxy-(4Z,7Z)-hexadecadienoic acid [cytosol] + acetyl-CoA [cytosol] + AMP [cytosol] + 2 H+ [cytosol] + H2O2 [cytosol] + NADH [cytosol] + PPi [cytosol]
   Genes: ACSF3

220. (No21)
   8.4175e-07 prot_Q86TX2 [extracellular] + pmet_HMR_1069 [cytosol] -> 10,11-epoxy-(4Z,7Z)-hexadecadienoic acid [cytosol] + acetyl-CoA [cytosol] + AMP [cytosol] + 2 H+ [cytosol] + H2O2 [cytosol] + NADH [cytosol] + PPi [cytosol]
   Genes: ACOT1

221. (No22)
   4.5612e-06 prot_Q9UHK6 [extracellular] + pmet_HMR_1069 [cytosol] -> 10,11-epoxy-(4Z,7Z)-hexadecadienoic acid [cytosol] + acetyl-CoA [cytosol] + AMP [cytosol] + 2 H+ [cytosol] + H2O2 [cytosol] + NADH [cytosol] + PPi [cytosol]
   Genes: AMACR

222. (No2)
   1.5288e-07 prot_Q99714 [extracellular] + pmet_HMR_1068 [cytosol] -> 12,13-epoxy-(6Z,9Z)-octadecadienoic acid [cytosol] + acetyl-CoA [cytosol] + AMP [cytosol] + H2O2 [cytosol] + NADH [cytosol] + PPi [cytosol]
   Genes: HSD17B10

223. (No3)
   2.3837e-06 prot_P40939 [extracellular] + pmet_HMR_1068 [cytosol] -> 12,13-epoxy-(6Z,9Z)-octadecadienoic acid [cytosol] + acetyl-CoA [cytosol] + AMP [cytosol] + H2O2 [cytosol] + NADH [cytosol] + PPi [cytosol]
   Genes: HADHA

224. (No4)
   12.8601 prot_O15254 [extracellular] + pmet_HMR_1068 [cytosol] -> 12,13-epoxy-(6Z,9Z)-octadecadienoic acid [cytosol] + acetyl-CoA [cytosol] + AMP [cytosol] + H2O2 [cytosol] + NADH [cytosol] + PPi [cytosol]
   Genes: ACOX3

225. (No5)
   8.4175e-07 prot_O00154 [extracellular] + pmet_HMR_1068 [cytosol] -> 12,13-epoxy-(6Z,9Z)-octadecadienoic acid [cytosol] + acetyl-CoA [cytosol] + AMP [cytosol] + H2O2 [cytosol] + NADH [cytosol] + PPi [cytosol]
   Genes: ACOT7

226. (No6)
   1.5964e-07 prot_O14734 [extracellular] + pmet_HMR_1068 [cytosol] -> 12,13-epoxy-(6Z,9Z)-octadecadienoic acid [cytosol] + acetyl-CoA [cytosol] + AMP [cytosol] + H2O2 [cytosol] + NADH [cytosol] + PPi [cytosol]
   Genes: ACOT8

227. (No7)
   8.4175e-07 prot_P49753 [extracellular] + pmet_HMR_1068 [cytosol] -> 12,13-epoxy-(6Z,9Z)-octadecadienoic acid [cytosol] + acetyl-CoA [cytosol] + AMP [cytosol] + H2O2 [cytosol] + NADH [cytosol] + PPi [cytosol]
   Genes: ACOT2

228. (No8)
   4.9017e-08 prot_P30084 [extracellular] + pmet_HMR_1068 [cytosol] -> 12,13-epoxy-(6Z,9Z)-octadecadienoic acid [cytosol] + acetyl-CoA [cytosol] + AMP [cytosol] + H2O2 [cytosol] + NADH [cytosol] + PPi [cytosol]
   Genes: ECHS1

229. (No9)
   4.6296e-05 prot_Q6PCB7 [extracellular] + pmet_HMR_1068 [cytosol] -> 12,13-epoxy-(6Z,9Z)-octadecadienoic acid [cytosol] + acetyl-CoA [cytosol] + AMP [cytosol] + H2O2 [cytosol] + NADH [cytosol] + PPi [cytosol]
   Genes: SLC27A1

230. (No10)
   1.4172e-06 prot_P51659 [extracellular] + pmet_HMR_1068 [cytosol] -> 12,13-epoxy-(6Z,9Z)-octadecadienoic acid [cytosol] + acetyl-CoA [cytosol] + AMP [cytosol] + H2O2 [cytosol] + NADH [cytosol] + PPi [cytosol]
   Genes: HSD17B4

231. (No11)
   1.8769e-05 prot_P55084 [extracellular] + pmet_HMR_1068 [cytosol] -> 12,13-epoxy-(6Z,9Z)-octadecadienoic acid [cytosol] + acetyl-CoA [cytosol] + AMP [cytosol] + H2O2 [cytosol] + NADH [cytosol] + PPi [cytosol]
   Genes: HADHB

232. (No12)
   1.5288e-07 prot_Q16836 [extracellular] + pmet_HMR_1068 [cytosol] -> 12,13-epoxy-(6Z,9Z)-octadecadienoic acid [cytosol] + acetyl-CoA [cytosol] + AMP [cytosol] + H2O2 [cytosol] + NADH [cytosol] + PPi [cytosol]
   Genes: HADH

233. (No13)
   0.0095785 prot_O14975 [extracellular] + pmet_HMR_1068 [cytosol] -> 12,13-epoxy-(6Z,9Z)-octadecadienoic acid [cytosol] + acetyl-CoA [cytosol] + AMP [cytosol] + H2O2 [cytosol] + NADH [cytosol] + PPi [cytosol]
   Genes: SLC27A2

234. (No14)
   4.6296e-05 prot_Q5K4L6 [extracellular] + pmet_HMR_1068 [cytosol] -> 12,13-epoxy-(6Z,9Z)-octadecadienoic acid [cytosol] + acetyl-CoA [cytosol] + AMP [cytosol] + H2O2 [cytosol] + NADH [cytosol] + PPi [cytosol]
   Genes: SLC27A3

235. (No15)
   4.6296e-05 prot_Q4L235 [extracellular] + pmet_HMR_1068 [cytosol] -> 12,13-epoxy-(6Z,9Z)-octadecadienoic acid [cytosol] + acetyl-CoA [cytosol] + AMP [cytosol] + H2O2 [cytosol] + NADH [cytosol] + PPi [cytosol]
   Genes: AASDH

236. (No16)
   12.8601 prot_Q15067 [extracellular] + pmet_HMR_1068 [cytosol] -> 12,13-epoxy-(6Z,9Z)-octadecadienoic acid [cytosol] + acetyl-CoA [cytosol] + AMP [cytosol] + H2O2 [cytosol] + NADH [cytosol] + PPi [cytosol]
   Genes: ACOX1

237. (No17)
   4.6296e-05 prot_Q96CM8 [extracellular] + pmet_HMR_1068 [cytosol] -> 12,13-epoxy-(6Z,9Z)-octadecadienoic acid [cytosol] + acetyl-CoA [cytosol] + AMP [cytosol] + H2O2 [cytosol] + NADH [cytosol] + PPi [cytosol]
   Genes: ACSF2

238. (No18)
   4.6296e-05 prot_Q6P1M0 [extracellular] + pmet_HMR_1068 [cytosol] -> 12,13-epoxy-(6Z,9Z)-octadecadienoic acid [cytosol] + acetyl-CoA [cytosol] + AMP [cytosol] + H2O2 [cytosol] + NADH [cytosol] + PPi [cytosol]
   Genes: SLC27A4

239. (No19)
   1.8769e-05 prot_P42765 [extracellular] + pmet_HMR_1068 [cytosol] -> 12,13-epoxy-(6Z,9Z)-octadecadienoic acid [cytosol] + acetyl-CoA [cytosol] + AMP [cytosol] + H2O2 [cytosol] + NADH [cytosol] + PPi [cytosol]
   Genes: ACAA2

240. (No20)
   4.6296e-05 prot_Q4G176 [extracellular] + pmet_HMR_1068 [cytosol] -> 12,13-epoxy-(6Z,9Z)-octadecadienoic acid [cytosol] + acetyl-CoA [cytosol] + AMP [cytosol] + H2O2 [cytosol] + NADH [cytosol] + PPi [cytosol]
   Genes: ACSF3

241. (No21)
   8.4175e-07 prot_Q86TX2 [extracellular] + pmet_HMR_1068 [cytosol] -> 12,13-epoxy-(6Z,9Z)-octadecadienoic acid [cytosol] + acetyl-CoA [cytosol] + AMP [cytosol] + H2O2 [cytosol] + NADH [cytosol] + PPi [cytosol]
   Genes: ACOT1

242. (No22)
   4.5612e-06 prot_Q9UHK6 [extracellular] + pmet_HMR_1068 [cytosol] -> 12,13-epoxy-(6Z,9Z)-octadecadienoic acid [cytosol] + acetyl-CoA [cytosol] + AMP [cytosol] + H2O2 [cytosol] + NADH [cytosol] + PPi [cytosol]
   Genes: AMACR

243. (No2)
   2.1786e-05 prot_P04798 [extracellular] + pmet_HMR_0954 [cytosol] -> 14,15-EET [cytosol] + H2O [cytosol] + NADP+ [cytosol]
   Genes: CYP1A1

244. (No3)
   2.1786e-05 prot_Q7Z449 [extracellular] + pmet_HMR_0954 [cytosol] -> 14,15-EET [cytosol] + H2O [cytosol] + NADP+ [cytosol]
   Genes: CYP2U1

245. (No4)
   2.1786e-05 prot_Q96SQ9 [extracellular] + pmet_HMR_0954 [cytosol] -> 14,15-EET [cytosol] + H2O [cytosol] + NADP+ [cytosol]
   Genes: CYP2S1

246. (arm)
   arachidonate + FADH2 + O2 -> pmet_HMR_0955  (cytosol)
   Genes: CYP1B1 or CYP1A1 or CYP2U1 or CYP2S1 or CYP3A7-CYP3A51P

247. (No1)
   2.2694e-06 prot_Q16678 [extracellular] + pmet_HMR_0955 [cytosol] -> 14,15-EET [cytosol] + FAD [cytosol] + H2O [cytosol]
   Genes: CYP1B1

248. (No2)
   2.2694e-06 prot_P04798 [extracellular] + pmet_HMR_0955 [cytosol] -> 14,15-EET [cytosol] + FAD [cytosol] + H2O [cytosol]
   Genes: CYP1A1

249. (No3)
   2.2694e-06 prot_Q7Z449 [extracellular] + pmet_HMR_0955 [cytosol] -> 14,15-EET [cytosol] + FAD [cytosol] + H2O [cytosol]
   Genes: CYP2U1

250. (No4)
   2.2694e-06 prot_Q96SQ9 [extracellular] + pmet_HMR_0955 [cytosol] -> 14,15-EET [cytosol] + FAD [cytosol] + H2O [cytosol]
   Genes: CYP2S1

251. (arm)
   arachidonate + FADH2 + O2 -> pmet_HMR_0956  (endoplasmic reticulum)
   Genes: CYP1B1 or CYP1A1 or CYP2U1 or CYP2S1 or CYP3A7-CYP3A51P

252. (No1)
   2.2694e-06 prot_Q16678 [extracellular] + pmet_HMR_0956 [endoplasmic reticulum] -> 14,15-EET [endoplasmic reticulum] + FAD [endoplasmic reticulum] + H2O [endoplasmic reticulum]
   Genes: CYP1B1

253. (No2)
   2.2694e-06 prot_P04798 [extracellular] + pmet_HMR_0956 [endoplasmic reticulum] -> 14,15-EET [endoplasmic reticulum] + FAD [endoplasmic reticulum] + H2O [endoplasmic reticulum]
   Genes: CYP1A1

254. (No3)
   2.2694e-06 prot_Q7Z449 [extracellular] + pmet_HMR_0956 [endoplasmic reticulum] -> 14,15-EET [endoplasmic reticulum] + FAD [endoplasmic reticulum] + H2O [endoplasmic reticulum]
   Genes: CYP2U1

255. (No4)
   2.2694e-06 prot_Q96SQ9 [extracellular] + pmet_HMR_0956 [endoplasmic reticulum] -> 14,15-EET [endoplasmic reticulum] + FAD [endoplasmic reticulum] + H2O [endoplasmic reticulum]
   Genes: CYP2S1

256. (arm)
   5(S)-HPETE + 2 GSH -> pmet_HMR_0963  (mitochondria)
   Genes: PRDX6 or GPX8 or GPX4 or GPX3 or GPX1

257. (No1)
   1.3275e-08 prot_P30041 [extracellular] + pmet_HMR_0963 [mitochondria] -> 5(S)-HETE [mitochondria] + GSSG [mitochondria] + H2O [mitochondria]
   Genes: PRDX6

258. Carbonyl Reductase (NADPH) (No1)
   5(S)-HETE [mitochondria] + NADP+ [mitochondria] + 1.1431e-06 prot_Q9BTZ2 [extracellular] -> H+ [mitochondria] + NADPH [mitochondria] + 5-oxo-ETE [mitochondria]
   Genes: DHRS4

259. Arachidonate 12-Lipoxygenase, EC 1.13.11.31
   O2 + 2 5-oxo-ETE -> 2 5-oxo-12-HETE  (mitochondria)

260. Carbonyl Reductase (NADPH) (reversible) (No1)
   H+ [mitochondria] + NADPH [mitochondria] + 5-oxo-12-HETE [mitochondria] + 1.5518e-06 prot_Q9BTZ2 [extracellular] -> leukotriene B4 [mitochondria] + NADP+ [mitochondria]
   Genes: DHRS4

261. Carbonyl Reductase (NADPH) (No1)
   leukotriene B4 [mitochondria] + NADP+ [mitochondria] + 1.1431e-06 prot_Q9BTZ2 [extracellular] -> H+ [mitochondria] + NADPH [mitochondria] + 5-oxo-12-HETE [mitochondria]
   Genes: DHRS4

262. Carbonyl Reductase (NADPH) (reversible) (No1)
   H+ [mitochondria] + NADPH [mitochondria] + 5-oxo-ETE [mitochondria] + 1.5518e-06 prot_Q9BTZ2 [extracellular] -> 5(S)-HETE [mitochondria] + NADP+ [mitochondria]
   Genes: DHRS4

263. (No2)
   1.3607e-06 prot_Q8TED1 [extracellular] + pmet_HMR_0963 [mitochondria] -> 5(S)-HETE [mitochondria] + GSSG [mitochondria] + H2O [mitochondria]
   Genes: GPX8

264. (No3)
   3.0525e-06 prot_P36969 [extracellular] + pmet_HMR_0963 [mitochondria] -> 5(S)-HETE [mitochondria] + GSSG [mitochondria] + H2O [mitochondria]
   Genes: GPX4

265. (No4)
   1.3607e-06 prot_P22352 [extracellular] + pmet_HMR_0963 [mitochondria] -> 5(S)-HETE [mitochondria] + GSSG [mitochondria] + H2O [mitochondria]
   Genes: GPX3

266. (No5)
   1.3607e-06 prot_P07203 [extracellular] + pmet_HMR_0963 [mitochondria] -> 5(S)-HETE [mitochondria] + GSSG [mitochondria] + H2O [mitochondria]
   Genes: GPX1

267. (No1)
   arachidonate [cytosol] + H+ [cytosol] + NADPH [cytosol] + O2 [cytosol] + 5.2659e-08 prot_P23219 [extracellular] -> 15(R)-HETE [cytosol] + H2O [cytosol] + NADP+ [cytosol]
   Genes: PTGS1

268. (No1)
   arachidonate [endoplasmic reticulum] + H+ [endoplasmic reticulum] + NADPH [endoplasmic reticulum] + O2 [endoplasmic reticulum] + 5.2659e-08 prot_P23219 [extracellular] -> 15(R)-HETE [endoplasmic reticulum] + H2O [endoplasmic reticulum] + NADP+ [endoplasmic reticulum]
   Genes: PTGS1

269. (arm)
   arachidonyl-CoA + H2O -> pmet_HMR_3015  (peroxisome)
   Genes: ACOT7 or ACOT2 or PPT1 or ACOT1 or PPT2 or EGFL8

270. (No1)
   8.4175e-07 prot_O00154 [extracellular] + pmet_HMR_3015 [peroxisome] -> arachidonate [peroxisome] + CoA [peroxisome] + H+ [peroxisome]
   Genes: ACOT7

271. (No1)
   arachidonate [peroxisome] + H+ [peroxisome] + NADPH [peroxisome] + O2 [peroxisome] + 5.2659e-08 prot_P23219 [extracellular] -> 15(R)-HETE [peroxisome] + H2O [peroxisome] + NADP+ [peroxisome]
   Genes: PTGS1

272. (No2)
   8.4175e-07 prot_P49753 [extracellular] + pmet_HMR_3015 [peroxisome] -> arachidonate [peroxisome] + CoA [peroxisome] + H+ [peroxisome]
   Genes: ACOT2

273. (No3)
   2.442e-05 prot_P50897 [extracellular] + pmet_HMR_3015 [peroxisome] -> arachidonate [peroxisome] + CoA [peroxisome] + H+ [peroxisome]
   Genes: PPT1

274. (No4)
   8.4175e-07 prot_Q86TX2 [extracellular] + pmet_HMR_3015 [peroxisome] -> arachidonate [peroxisome] + CoA [peroxisome] + H+ [peroxisome]
   Genes: ACOT1

275. (No5)
   1.5964e-07 prot_Q9UMR5 [extracellular] + pmet_HMR_3015 [peroxisome] -> arachidonate [peroxisome] + CoA [peroxisome] + H+ [peroxisome]
   Genes: PPT2

276. (arm)
   5(S)-HPETE + 2 GSH -> pmet_HMR_0960  (cytosol)
   Genes: PRDX6 or GPX8 or GPX4 or GPX3 or GPX1

277. (No1)
   1.3275e-08 prot_P30041 [extracellular] + pmet_HMR_0960 [cytosol] -> 5(S)-HETE [cytosol] + GSSG [cytosol] + H2O [cytosol]
   Genes: PRDX6

278. (No1)
   5(S)-HETE [cytosol] + 2 H+ [cytosol] + O2 [cytosol] + 0.034722 prot_P09917 [extracellular] -> 5,15-DiHETE [cytosol] + H2O [cytosol]
   Genes: ALOX5

279. (arm)
   5(S)-HETE + NADP+ -> pmet_HMR_0973  (cytosol)
   Genes: DHRS4 or CBR1 or CBR3

280. (No1)
   1.1431e-06 prot_Q9BTZ2 [extracellular] + pmet_HMR_0973 [cytosol] -> 5-oxo-ETE [cytosol] + H+ [cytosol] + NADPH [cytosol]
   Genes: DHRS4

281. (reversible) (arm)
   5-oxo-ETE + H+ + NADPH -> pmet_HMR_0973_REV  (cytosol)
   Genes: DHRS4 or CBR1 or CBR3

282. (reversible) (No1)
   1.5518e-06 prot_Q9BTZ2 [extracellular] + pmet_HMR_0973_REV [cytosol] -> 5(S)-HETE [cytosol] + NADP+ [cytosol]
   Genes: DHRS4

283. (reversible) (No2)
   1.5518e-06 prot_P16152 [extracellular] + pmet_HMR_0973_REV [cytosol] -> 5(S)-HETE [cytosol] + NADP+ [cytosol]
   Genes: CBR1

284. (reversible) (No3)
   1.5518e-06 prot_O75828 [extracellular] + pmet_HMR_0973_REV [cytosol] -> 5(S)-HETE [cytosol] + NADP+ [cytosol]
   Genes: CBR3

285. (No2)
   1.1431e-06 prot_P16152 [extracellular] + pmet_HMR_0973 [cytosol] -> 5-oxo-ETE [cytosol] + H+ [cytosol] + NADPH [cytosol]
   Genes: CBR1

286. (No3)
   1.1431e-06 prot_O75828 [extracellular] + pmet_HMR_0973 [cytosol] -> 5-oxo-ETE [cytosol] + H+ [cytosol] + NADPH [cytosol]
   Genes: CBR3

287. (No2)
   1.3607e-06 prot_Q8TED1 [extracellular] + pmet_HMR_0960 [cytosol] -> 5(S)-HETE [cytosol] + GSSG [cytosol] + H2O [cytosol]
   Genes: GPX8

288. (No3)
   3.0525e-06 prot_P36969 [extracellular] + pmet_HMR_0960 [cytosol] -> 5(S)-HETE [cytosol] + GSSG [cytosol] + H2O [cytosol]
   Genes: GPX4

289. (No4)
   1.3607e-06 prot_P22352 [extracellular] + pmet_HMR_0960 [cytosol] -> 5(S)-HETE [cytosol] + GSSG [cytosol] + H2O [cytosol]
   Genes: GPX3

290. (No5)
   1.3607e-06 prot_P07203 [extracellular] + pmet_HMR_0960 [cytosol] -> 5(S)-HETE [cytosol] + GSSG [cytosol] + H2O [cytosol]
   Genes: GPX1

291. (arm)
   5,12-DiHETE + NADP+ -> pmet_HMR_0980  (cytosol)
   Genes: DHRS4 or CBR1 or CBR3

292. (No1)
   1.1431e-06 prot_Q9BTZ2 [extracellular] + pmet_HMR_0980 [cytosol] -> 5-oxo-12-HETE [cytosol] + H+ [cytosol] + NADPH [cytosol]
   Genes: DHRS4

293. (reversible) (arm)
   5-oxo-12-HETE + H+ + NADPH -> pmet_HMR_0980_REV  (cytosol)
   Genes: DHRS4 or CBR1 or CBR3

294. (reversible) (No1)
   1.5518e-06 prot_Q9BTZ2 [extracellular] + pmet_HMR_0980_REV [cytosol] -> 5,12-DiHETE [cytosol] + NADP+ [cytosol]
   Genes: DHRS4

295. (reversible) (No2)
   1.5518e-06 prot_P16152 [extracellular] + pmet_HMR_0980_REV [cytosol] -> 5,12-DiHETE [cytosol] + NADP+ [cytosol]
   Genes: CBR1

296. (reversible) (No3)
   1.5518e-06 prot_O75828 [extracellular] + pmet_HMR_0980_REV [cytosol] -> 5,12-DiHETE [cytosol] + NADP+ [cytosol]
   Genes: CBR3

297. Carbonyl Reductase (NADPH) (reversible) (arm)
   5-oxo-12-HETE + H+ + NADPH -> pmet_RE3470C_REV  (cytosol)
   Genes: CBR1 or CBR3

298. Carbonyl Reductase (NADPH) (reversible) (No1)
   1.5518e-06 prot_P16152 [extracellular] + pmet_RE3470C_REV [cytosol] -> leukotriene B4 [cytosol] + NADP+ [cytosol]
   Genes: CBR1

299. Carbonyl Reductase (NADPH) (arm)
   leukotriene B4 + NADP+ -> pmet_RE3470C  (cytosol)
   Genes: CBR1 or CBR3

300. Carbonyl Reductase (NADPH) (No1)
   1.1431e-06 prot_P16152 [extracellular] + pmet_RE3470C [cytosol] -> 5-oxo-12-HETE [cytosol] + H+ [cytosol] + NADPH [cytosol]
   Genes: CBR1

301. Carbonyl Reductase (NADPH) (No2)
   1.1431e-06 prot_O75828 [extracellular] + pmet_RE3470C [cytosol] -> 5-oxo-12-HETE [cytosol] + H+ [cytosol] + NADPH [cytosol]
   Genes: CBR3

302. Carbonyl Reductase (NADPH) (reversible) (No2)
   1.5518e-06 prot_O75828 [extracellular] + pmet_RE3470C_REV [cytosol] -> leukotriene B4 [cytosol] + NADP+ [cytosol]
   Genes: CBR3

303. (No2)
   1.1431e-06 prot_P16152 [extracellular] + pmet_HMR_0980 [cytosol] -> 5-oxo-12-HETE [cytosol] + H+ [cytosol] + NADPH [cytosol]
   Genes: CBR1

304. (No3)
   1.1431e-06 prot_O75828 [extracellular] + pmet_HMR_0980 [cytosol] -> 5-oxo-12-HETE [cytosol] + H+ [cytosol] + NADPH [cytosol]
   Genes: CBR3

305. (arm)
   15(S)-HPETE -> pmet_HMR_0991  (cytosol)
   Genes: CYP1B1 or CYP1A1 or CYP2U1 or CYP2S1

306. (No1)
   2.2694e-06 prot_Q16678 [extracellular] + pmet_HMR_0991 [cytosol] -> 15H-11,12-EETA [cytosol]
   Genes: CYP1B1

307. (reversible) (arm)
   15H-11,12-EETA -> pmet_HMR_0991_REV  (cytosol)
   Genes: CYP1B1 or CYP1A1 or CYP2U1 or CYP2S1

308. (reversible) (No1)
   2.2694e-06 prot_Q16678 [extracellular] + pmet_HMR_0991_REV [cytosol] -> 15(S)-HPETE [cytosol]
   Genes: CYP1B1

309. (reversible) (arm)
   15(S)-HPETE -> pmet_HMR_0993_REV  (cytosol)
   Genes: CYP1B1 or CYP1A1 or CYP2U1 or CYP2S1

310. (reversible) (No1)
   2.2694e-06 prot_Q16678 [extracellular] + pmet_HMR_0993_REV [cytosol] -> 11h-14,15-EETA [cytosol]
   Genes: CYP1B1

311. (arm)
   11h-14,15-EETA -> pmet_HMR_0993  (cytosol)
   Genes: CYP1B1 or CYP1A1 or CYP2U1 or CYP2S1

312. (No1)
   2.2694e-06 prot_Q16678 [extracellular] + pmet_HMR_0993 [cytosol] -> 15(S)-HPETE [cytosol]
   Genes: CYP1B1

313. (No2)
   2.2694e-06 prot_P04798 [extracellular] + pmet_HMR_0993 [cytosol] -> 15(S)-HPETE [cytosol]
   Genes: CYP1A1

314. (No3)
   2.2694e-06 prot_Q7Z449 [extracellular] + pmet_HMR_0993 [cytosol] -> 15(S)-HPETE [cytosol]
   Genes: CYP2U1

315. (No4)
   2.2694e-06 prot_Q96SQ9 [extracellular] + pmet_HMR_0993 [cytosol] -> 15(S)-HPETE [cytosol]
   Genes: CYP2S1

316. (reversible) (arm)
   11h-14,15-EETA + H2O -> pmet_HMR_0994_REV  (cytosol)
   Genes: CYP1B1 or CYP1A1 or CYP2U1 or CYP2S1

317. (reversible) (No1)
   2.2694e-06 prot_Q16678 [extracellular] + pmet_HMR_0994_REV [cytosol] -> 11,14,15-THETA [cytosol]
   Genes: CYP1B1

318. (arm)
   11,14,15-THETA -> pmet_HMR_0994  (cytosol)
   Genes: CYP1B1 or CYP1A1 or CYP2U1 or CYP2S1

319. (No1)
   2.2694e-06 prot_Q16678 [extracellular] + pmet_HMR_0994 [cytosol] -> 11h-14,15-EETA [cytosol] + H2O [cytosol]
   Genes: CYP1B1

320. (No2)
   2.2694e-06 prot_P04798 [extracellular] + pmet_HMR_0994 [cytosol] -> 11h-14,15-EETA [cytosol] + H2O [cytosol]
   Genes: CYP1A1

321. (No3)
   2.2694e-06 prot_Q7Z449 [extracellular] + pmet_HMR_0994 [cytosol] -> 11h-14,15-EETA [cytosol] + H2O [cytosol]
   Genes: CYP2U1

322. (No4)
   2.2694e-06 prot_Q96SQ9 [extracellular] + pmet_HMR_0994 [cytosol] -> 11h-14,15-EETA [cytosol] + H2O [cytosol]
   Genes: CYP2S1

323. (reversible) (No2)
   2.2694e-06 prot_P04798 [extracellular] + pmet_HMR_0994_REV [cytosol] -> 11,14,15-THETA [cytosol]
   Genes: CYP1A1

324. (reversible) (No3)
   2.2694e-06 prot_Q7Z449 [extracellular] + pmet_HMR_0994_REV [cytosol] -> 11,14,15-THETA [cytosol]
   Genes: CYP2U1

325. (reversible) (No4)
   2.2694e-06 prot_Q96SQ9 [extracellular] + pmet_HMR_0994_REV [cytosol] -> 11,14,15-THETA [cytosol]
   Genes: CYP2S1

326. (reversible) (No2)
   2.2694e-06 prot_P04798 [extracellular] + pmet_HMR_0993_REV [cytosol] -> 11h-14,15-EETA [cytosol]
   Genes: CYP1A1

327. (reversible) (No3)
   2.2694e-06 prot_Q7Z449 [extracellular] + pmet_HMR_0993_REV [cytosol] -> 11h-14,15-EETA [cytosol]
   Genes: CYP2U1

328. (reversible) (No4)
   2.2694e-06 prot_Q96SQ9 [extracellular] + pmet_HMR_0993_REV [cytosol] -> 11h-14,15-EETA [cytosol]
   Genes: CYP2S1

329. (reversible) (No2)
   2.2694e-06 prot_P04798 [extracellular] + pmet_HMR_0991_REV [cytosol] -> 15(S)-HPETE [cytosol]
   Genes: CYP1A1

330. (reversible) (No3)
   2.2694e-06 prot_Q7Z449 [extracellular] + pmet_HMR_0991_REV [cytosol] -> 15(S)-HPETE [cytosol]
   Genes: CYP2U1

331. (reversible) (No4)
   2.2694e-06 prot_Q96SQ9 [extracellular] + pmet_HMR_0991_REV [cytosol] -> 15(S)-HPETE [cytosol]
   Genes: CYP2S1

Subsystem: Arachidonic acid metabolism